Zeatin biosynthesis in Escherichia coli O111:H- (strain 11128 / EHEC)
Subsystem of Path2Models BMID000000141459, a genome-scale metabolic model of Escherichia coli O111:H- (strain 11128 / EHEC). It holds 1 reaction and 1 gene.
The model assigns no subsystems; reactions are grouped by the KEGG pathway of their KEGG reaction, so a group may be only a fragment of its pathway. Arrows are two-way because the pipeline did not curate directions.

- Dimethylallyl diphosphate + polynucleotide <=> diphosphate(3-) + tRNA containing 6-isopentenyladenosine in the intracellular. delta2-isopentenyl-diphosphate:tRNA isopentenyltransferase (EC 2.5.1.75, 2.5.1.8), encoded by ECO111_5043.